# Biosynthesis of nucleotide sugars - Gordonia iterans
KEGG pathway git01250
Organism: Gordonia iterans (Prokaryotes > Bacteria > Actinomycetota > Gordonia)
The steps and any description are KEGG's general ones. This genome's genes are matched to them by orthology.
Class: Pathway map

UDP-MurNAc biosynthesis, Fru-6P => UDP-MurNAc (module M00995, complete in this genome)
1. D-Fructose 6-phosphate => D-Glucosamine 6-phosphate. L-Glutamine + D-Fructose 6-phosphate <=> L-Glutamate + D-Glucosamine 6-phosphate (R00768, EC 2.6.1.16). Catalysed by glutamine---fructose-6-phosphate transaminase (isomerizing): glmS (C6V83_06465).
2. D-Glucosamine 6-phosphate => alpha-D-Glucosamine 1-phosphate. alpha-D-Glucosamine 1-phosphate <=> D-Glucosamine 6-phosphate (R02060, EC 5.4.2.10). Catalysed by phosphoglucosamine mutase: C6V83_06440.
3. alpha-D-Glucosamine 1-phosphate => N-Acetyl-alpha-D-glucosamine 1-phosphate. Acetyl-CoA + alpha-D-Glucosamine 1-phosphate <=> CoA + N-Acetyl-alpha-D-glucosamine 1-phosphate (R05332, EC 2.3.1.157). Catalysed by bifunctional UDP-N-acetylglucosamine pyrophosphorylase / glucosamine-1-phosphate N-acetyltransferase: glmU (C6V83_05595).
4. N-Acetyl-alpha-D-glucosamine 1-phosphate => UDP-N-acetyl-alpha-D-glucosamine. UTP + N-Acetyl-alpha-D-glucosamine 1-phosphate <=> Diphosphate + UDP-N-acetyl-alpha-D-glucosamine (R00416, EC 2.7.7.23). Catalysed by bifunctional UDP-N-acetylglucosamine pyrophosphorylase / glucosamine-1-phosphate N-acetyltransferase: glmU.
5. UDP-N-acetyl-alpha-D-glucosamine => UDP-N-acetyl-3-(1-carboxyvinyl)-D-glucosamine. Phosphoenolpyruvate + UDP-N-acetyl-alpha-D-glucosamine <=> UDP-N-acetyl-3-(1-carboxyvinyl)-D-glucosamine + Orthophosphate (R00660, EC 2.5.1.7). Catalysed by UDP-N-acetylglucosamine 1-carboxyvinyltransferase: murA (C6V83_07715).
6. UDP-N-acetyl-3-(1-carboxyvinyl)-D-glucosamine => UDP-N-acetylmuramate. UDP-N-acetylmuramate + NAD+ <=> UDP-N-acetyl-3-(1-carboxyvinyl)-D-glucosamine + NADH + H+ (R03191, EC 1.3.1.98). Catalysed by UDP-N-acetylmuramate dehydrogenase: murB (C6V83_17455). Alternatively: UDP-N-acetylmuramate + NADP+ <=> UDP-N-acetyl-3-(1-carboxyvinyl)-D-glucosamine + NADPH + H+ (R03192, EC 1.3.1.98). Catalysed by UDP-N-acetylmuramate dehydrogenase: murB.

UDP-Glc biosynthesis, Glc => UDP-Glc (module M00549, complete in this genome)
1. alpha-D-Glucose => alpha-D-Glucose 6-phosphate. ATP + alpha-D-Glucose <=> ADP + alpha-D-Glucose 6-phosphate (R01786, EC 2.7.1.2). Catalysed by glucokinase: C6V83_12880. Alternatively: Polyphosphate + alpha-D-Glucose <=> Polyphosphate + alpha-D-Glucose 6-phosphate (R02189, EC 2.7.1.63). Catalysed by polyphosphate glucokinase: C6V83_09735.
2. alpha-D-Glucose 6-phosphate => D-Glucose 1-phosphate. D-Glucose 1-phosphate <=> alpha-D-Glucose 6-phosphate (R00959, EC 5.4.2.2). Catalysed by phosphoglucomutase: C6V83_15140.
3. D-Glucose 1-phosphate => UDP-glucose. UTP + D-Glucose 1-phosphate <=> Diphosphate + UDP-glucose (R00289, EC 2.7.7.9). Catalysed by UTP--glucose-1-phosphate uridylyltransferase: C6V83_05240.

dTDP-L-Rha biosynthesis, Glc-1P => dTDP-L-Rha (module M00793, complete in this genome)
1. D-Glucose 1-phosphate => dTDP-glucose. dTTP + D-Glucose 1-phosphate <=> Diphosphate + dTDP-glucose (R02328, EC 2.7.7.24). Catalysed by glucose-1-phosphate thymidylyltransferase: rfbA (C6V83_17935).
2. dTDP-glucose => dTDP-4-oxo-6-deoxy-D-glucose. dTDP-glucose <=> dTDP-4-oxo-6-deoxy-D-glucose + H2O (R06513, EC 4.2.1.46). Catalysed by dTDP-glucose 4,6-dehydratase: rfbB (C6V83_17940).
3. dTDP-4-oxo-6-deoxy-D-glucose <=> dTDP-4-dehydro-beta-L-rhamnose (R06514, EC 5.1.3.13). Catalysed by dTDP-4-dehydrorhamnose 3,5-epimerase: C6V83_17930.
4. dTDP-4-dehydro-beta-L-rhamnose => dTDP-L-rhamnose. dTDP-L-rhamnose + NADP+ <=> dTDP-4-dehydro-beta-L-rhamnose + NADPH + H+ (R02777, EC 1.1.1.133). Catalysed by dTDP-4-dehydrorhamnose reductase: rfbD (C6V83_07335).

GDP-Man biosynthesis, Fru-6P => GDP-Man (module M01000, complete in this genome)
1. D-Fructose 6-phosphate <=> D-Mannose 6-phosphate. D-Mannose 6-phosphate <=> D-Fructose 6-phosphate (R00772, EC 5.3.1.8). Catalysed by mannose-6-phosphate isomerase: manA (C6V83_14630).
2. D-Mannose 6-phosphate <=> D-Mannose 1-phosphate (R01818, EC 5.4.2.8). Catalysed by phosphomannomutase: C6V83_06965.
3. D-Mannose 1-phosphate => GDP-mannose. GTP + D-Mannose 1-phosphate <=> Diphosphate + GDP-mannose (R00885, EC 2.7.7.13). Catalysed by mannose-1-phosphate guanylyltransferase: C6V83_07345.

UDP-Galf biosynthesis, UDP-Glc => UDP-Galf (module M01004, complete in this genome)
1. UDP-glucose <=> UDP-alpha-D-galactose (R00291, EC 5.1.3.2). Catalysed by UDP-glucose 4-epimerase: C6V83_17050, galE (C6V83_17945).
2. UDP-alpha-D-galactose <=> UDP-alpha-D-galactofuranose (R00505, EC 5.4.99.9). Catalysed by UDP-galactopyranose mutase: glf (C6V83_02135).

Further reactions
* D-Glucose 1-phosphate => ADP-glucose. ATP + D-Glucose 1-phosphate <=> Diphosphate + ADP-glucose (R00948, EC 2.7.7.27). Catalysed by glucose-1-phosphate adenylyltransferase: glgC (C6V83_14670).
* alpha-D-Glucose 6-phosphate <=> D-Fructose 6-phosphate (R13199, EC 5.3.1.9). Catalysed by glucose-6-phosphate isomerase: C6V83_04965.
* UDP-L-arabinose <=> UDP-L-arabinofuranose (R09009, EC 5.4.99.9). Catalysed by UDP-galactopyranose mutase: glf.

Modules complete in this genome
* UDP-Glc biosynthesis, Glc => UDP-Glc (M00549)
* dTDP-L-Rha biosynthesis, Glc-1P => dTDP-L-Rha (M00793)
* UDP-GlcNAc biosynthesis, prokaryotes, Fru-6P => UDP-GlcNAc (M00909)
* UDP-MurNAc biosynthesis, Fru-6P => UDP-MurNAc (M00995)
* UDP-Galf biosynthesis, UDP-Glc => UDP-Galf (M01004)
* GDP-Man biosynthesis, Fru-6P => GDP-Man (M01000)
